One subsystem of TrL1_transposed_filled_constrained (YahyaFarooqi/AntiGEM), a genome-scale metabolic model of Bacillus subtilis subsp. subtilis str. 168: 5 reactions and 9 genes.
The model file names no subsystems; reactions are grouped by the subsystem or pathway that their identifiers have in BiGG, VMH, KEGG or MetaCyc, so a group may be only a fragment of its pathway.

reaction | equation | compartment | EC | gene rule | PMID
Acyl-CoA dehydrogenase (hexanoyl-CoA) | H+ + Trans-Hex-2-enoyl-CoA + Nicotinamide adenine dinucleotide - reduced => Hexanoyl-CoA (n-C6:0CoA) + Nicotinamide adenine dinucleotide | cytosol | 1.3.1.44 | acdA or mmgC | -
Acyl-CoA dehydrogenase (butanoyl-CoA) | Crotonoyl-CoA + H+ + Nicotinamide adenine dinucleotide - reduced => Butanoyl-CoA + Nicotinamide adenine dinucleotide | cytosol | 1.3.1.44, 1.3.99.2, 1.3.1.9 | fadE or mmgC or acdA or ldeJ or ydbM | -
Acyl-CoA dehydrogenase (octanoyl-CoA) | H+ + Nicotinamide adenine dinucleotide - reduced + Trans-Oct-2-enoyl-CoA => Nicotinamide adenine dinucleotide + Octanoyl-CoA (n-C8:0CoA) | cytosol | 1.3.99.3 | mmgC or acdA | -
Acyl-CoA dehydrogenase (tetradecanoyl-CoA) | H+ + Nicotinamide adenine dinucleotide - reduced + Trans-Tetradec-2-enoyl-CoA => Nicotinamide adenine dinucleotide + Tetradecanoyl-CoA (n-C14:0CoA) | cytosol | 1.3.99.3 | acdA or mmgC | -
Fatty acid  CoA ligase  octadecanoate | ATP + Coenzyme A + Octadecanoate (n-C18:0) => AMP + Diphosphate + Stearyl CoA n C180CoA | cytosol | 6.2.1.3 | lcfB or yhfT or ldeI or lcfA | -

Subsystem: Fatty Acid Degradation